P2_C2 (Mvgnu/glyclact): Transport (part 1 of 2)
Organism: an organism or community that the file does not name
182 reactions and 166 genes.
The model file names no subsystems; reactions are grouped by the subsystem or pathway that their identifiers have in BiGG, VMH, KEGG or MetaCyc, so a group may be only a fragment of its pathway.

reaction | equation | compartment | EC | gene rule | PMID
2PGLYCt6: 2 Phosphoglycolate transport inout via proton symport | 2-Phosphoglycolate [extracellular space] + H+ [extracellular space] <=> 2-Phosphoglycolate [cytosol] + H+ [cytosol] | several | - | - | -
4HBAt: MNXR68734 | 4-Hydroxy-benzyl alcohol [extracellular space] <=> 4-Hydroxy-benzyl alcohol [cytosol] | several | - | - | -
ABTt_1: L arabinitol transport via passive diffusion | L Arabinitol [extracellular space] <=> L Arabinitol [cytosol] | several | - | - | -
ACGAM1P_Et: N-Acetyl-D-glucosamine 1-phosphate transport (transport mechanism unknown - evidence from biolog data) | N-Acetyl-D-glucosamine 1-phosphate [extracellular space] <=> N-Acetyl-D-glucosamine 1-phosphate [cytosol] | several | - | - | -
ACGApts: N-Acetyl-D-glucosamine transport via PEP:Pyr PTS | N-Acetyl-D-glucosamine [extracellular space] + Phosphoenolpyruvate [cytosol] => N-Acetyl-D-glucosamine 6-phosphate [cytosol] + Pyruvate [cytosol] | several | - | IIHBOHIA_00234 or IIHBOHIA_00241 or (IIHBOHIA_00238 and IIHBOHIA_00241) or (IIHBOHIA_00238 and IIHBOHIA_02900) | -
GALpts: Galactose transport via PTS | D-Galactose [extracellular space] + Phosphoenolpyruvate [cytosol] <=> D-Galactose 6-phosphate [cytosol] + Pyruvate [cytosol] | several | - | - | -
ACYSBMNt | Acetyl-cystine-bimane [cytosol] <=> Acetyl-cystine-bimane [extracellular space] | several | - | - | -
ALAGLNtr: Dipeptide transport via ABC system ala-gln | Ala-Gln [extracellular space] + ATP [cytosol] + H2O [cytosol] => ADP [cytosol] + Ala-Gln [cytosol] + H+ [cytosol] + Phosphate [cytosol] | several | - | IIHBOHIA_00981 | -
ALAGLYtr: Dipeptide transport via ABC system ala-gly | L-alanylglycine [extracellular space] + ATP [cytosol] + H2O [cytosol] => ADP [cytosol] + L-alanylglycine [cytosol] + H+ [cytosol] + Phosphate [cytosol] | several | - | IIHBOHIA_00981 | -
ALAHIStr: Dipeptide transport via ABC system ala-his | Ala-His [extracellular space] + ATP [cytosol] + H2O [cytosol] => ADP [cytosol] + Ala-His [cytosol] + H+ [cytosol] + Phosphate [cytosol] | several | - | IIHBOHIA_00981 | -
ALALEUt: Dipeptide transport via ABC system ala-leu | Ala-Leu [extracellular space] + ATP [cytosol] + H2O [cytosol] => ADP [cytosol] + Ala-Leu [cytosol] + H+ [cytosol] + Phosphate [cytosol] | several | - | IIHBOHIA_00981 | -
ALATHRtr: Dipeptide transport via ABC system ala-thr | Ala-L-Thr-L [extracellular space] + ATP [cytosol] + H2O [cytosol] => ADP [cytosol] + Ala-L-Thr-L [cytosol] + H+ [cytosol] + Phosphate [cytosol] | several | - | IIHBOHIA_00981 | -
ALAabc: L-alanine transport via ABC system | L-Alanine [extracellular space] + ATP [cytosol] + H2O [cytosol] => ADP [cytosol] + L-Alanine [cytosol] + H+ [cytosol] + Phosphate [cytosol] | several | - | IIHBOHIA_02108 or IIHBOHIA_02120 or IIHBOHIA_02746 or (IIHBOHIA_02130 and IIHBOHIA_02132 and IIHBOHIA_02133) | -
ALL_D_Et: D-Allose transport (transport mechanism unknown - evidence from biolog data) | D-Allose [extracellular space] <=> D-Allose [cytosol] | several | - | - | -
AMPt6: AMP transport inout via proton symport | AMP [extracellular space] + H+ [extracellular space] => AMP [cytosol] + H+ [cytosol] | several | - | - | -
ARBTpts: Arbutin transport via PEPPyr PTS | Arbutin [extracellular space] + Phosphoenolpyruvate [cytosol] => Arbutin 6-phosphate [cytosol] + Pyruvate [cytosol] | several | - | IIHBOHIA_00241 and IIHBOHIA_02899 | -
ARBabc: L-arabinose transport via ABC system | L-Arabinose [extracellular space] + ATP [cytosol] + H2O [cytosol] => ADP [cytosol] + L-Arabinose [cytosol] + H+ [cytosol] + Phosphate [cytosol] | several | 3.6.3.17 | IIHBOHIA_01009 or (IIHBOHIA_00221 and IIHBOHIA_00794) | -
ARBt2r: L-arabinose transport via proton symport | L-Arabinose [extracellular space] + H+ [extracellular space] => L-Arabinose [cytosol] + H+ [cytosol] | several | - | IIHBOHIA_01838 or IIHBOHIA_02318 | -
ASPabc: L-aspartate transport via ABC system | L-Aspartate [extracellular space] + ATP [cytosol] + H2O [cytosol] => ADP [cytosol] + L-Aspartate [cytosol] + H+ [cytosol] + Phosphate [cytosol] | several | 3.6.3.21 | IIHBOHIA_02108 or IIHBOHIA_02120 or IIHBOHIA_02746 or (IIHBOHIA_02746 and IIHBOHIA_03264) | -
ASPt2r: L aspartate reversible transport via proton symport | L-Aspartate [extracellular space] + H+ [extracellular space] => L-Aspartate [cytosol] + H+ [cytosol] | several | - | IIHBOHIA_00092 | -
BALAt2r: Beta Alanine transport in via proton symport | Beta-Alanine [extracellular space] + H+ [extracellular space] => Beta-Alanine [cytosol] + H+ [cytosol] | several | - | IIHBOHIA_02229 | -
BMNt | Bimane [cytosol] <=> Bimane [extracellular space] | several | - | - | -
BTDt_RR: R R  butanediol transport | R R 2 3 Butanediol [cytosol] <=> R R 2 3 Butanediol [extracellular space] | several | - | - | -
BTNt: Biotin ABC transporter | ATP [cytosol] + Biotin [extracellular space] + H2O [cytosol] => ADP [cytosol] + Biotin [cytosol] + H+ [cytosol] + Phosphate [cytosol] | several | - | IIHBOHIA_03936 and IIHBOHIA_03940 | -
BUTSabc: Butanesulfonate transport via ABC system | ATP [cytosol] + Butanesulfonate [extracellular space] + H2O [cytosol] => ADP [cytosol] + Butanesulfonate [cytosol] + H+ [cytosol] + Phosphate [cytosol] | several | - | IIHBOHIA_03773 | -
BZALt: Benzaldehyde transport | Benzaldehyde [cytosol] <=> Benzaldehyde [extracellular space] | several | - | - | -
CA2abc1: Calcium efflux  via ABC system | ATP [cytosol] + Calcium [cytosol] + H2O [cytosol] => ADP [cytosol] + Calcium [extracellular space] + H+ [cytosol] + Phosphate [cytosol] | several | 3.6.3.8 | IIHBOHIA_00466 | -
CD2abc1: Cadmium transport out via ABC system | ATP [cytosol] + Cadmium [cytosol] + H2O [cytosol] => ADP [cytosol] + Cadmium [extracellular space] + H+ [cytosol] + Phosphate [cytosol] | several | 3.6.3.3, 3.6.3.46 | IIHBOHIA_02139 or IIHBOHIA_03992 | -
CELLB_Et: Cellobiose transport (transport mechanism unknown - evidence from biolog data) | Cellobiose [extracellular space] <=> Cellobiose [cytosol] | several | - | - | -
CELLBabc: Cellobiose transport via ATP transporter | ATP [cytosol] + Cellobiose [extracellular space] + H2O [cytosol] => ADP [cytosol] + Cellobiose [cytosol] + H+ [cytosol] + Phosphate [cytosol] | several | - | (IIHBOHIA_02088 and IIHBOHIA_02091) or (IIHBOHIA_01948 and IIHBOHIA_01949 and IIHBOHIA_01950 and IIHBOHIA_02090) | -
CHOLSabc_1: Choline sulfate transport in via ABC system | ATP [cytosol] + Choline sulfate [extracellular space] + H2O [cytosol] => ADP [cytosol] + Choline sulfate [cytosol] + H+ [cytosol] + Phosphate [cytosol] | several | - | IIHBOHIA_03960 or IIHBOHIA_03961 | -
CHSTEROLt_1: MNXR1163 | ATP [cytosol] + Chsterol c [extracellular space] + H2O [cytosol] => ADP [cytosol] + Chsterol c [cytosol] + H+ [cytosol] + Phosphate [cytosol] | several | - | - | -
CMPt6: CMP transport inout via proton symport | CMP [extracellular space] + H+ [extracellular space] => CMP [cytosol] + H+ [cytosol] | several | - | - | -
CRNabc: L-carnitine transport via ABC system | ATP [cytosol] + L-Carnitine [extracellular space] + H2O [cytosol] => ADP [cytosol] + L-Carnitine [cytosol] + H+ [cytosol] + Phosphate [cytosol] | several | - | IIHBOHIA_03960 or IIHBOHIA_03961 or (IIHBOHIA_03960 and IIHBOHIA_03962 and IIHBOHIA_03963) | -
CRO4t3: Chromate transport out via proton antiport | Chromate [cytosol] + H+ [extracellular space] => Chromate [extracellular space] + H+ [cytosol] | several | - | - | -
CTBTabc: Crotonobetaine transport in via ABC system | ATP [cytosol] + Crotonobetaine [extracellular space] + H2O [cytosol] => ADP [cytosol] + Crotonobetaine [cytosol] + H+ [cytosol] + Phosphate [cytosol] | several | - | IIHBOHIA_00397 or IIHBOHIA_03960 | -
CYSabc: L-cysteine transport via ABC system | ATP [cytosol] + L-Cysteine [extracellular space] + H2O [cytosol] => ADP [cytosol] + L-Cysteine [cytosol] + H+ [cytosol] + Phosphate [cytosol] | several | 3.6.3.21 | IIHBOHIA_02108 or IIHBOHIA_02120 or IIHBOHIA_02746 or (IIHBOHIA_02119 and IIHBOHIA_02120) | -
Clt: Major Facilitator(MFS) TCDB:2.A.1.14.6 | Chloride [extracellular space] <=> Chloride [cytosol] | several | - | - | -
DALAt2r: D-alanine transport via proton symport | D-Alanine [extracellular space] + H+ [extracellular space] => D-Alanine [cytosol] + H+ [cytosol] | several | - | IIHBOHIA_03218 | -
DEXTRINt2: Dextrin transport in via proton symport | Dextrin [extracellular space] + H+ [extracellular space] => Dextrin [cytosol] + H+ [cytosol] | several | - | - | -
DIPEPabc1: Dipeptide transport via ABC system  ala asp | Ala L asp L [extracellular space] + ATP [cytosol] + H2O [cytosol] => ADP [cytosol] + Ala L asp L [cytosol] + H+ [cytosol] + Phosphate [cytosol] | several | - | IIHBOHIA_00981 or IIHBOHIA_01946 | -
DIPEPabc10: Dipeptide transport via ABC system  gly glu | ATP [cytosol] + Gly glu L [extracellular space] + H2O [cytosol] => ADP [cytosol] + Gly glu L [cytosol] + H+ [cytosol] + Phosphate [cytosol] | several | - | IIHBOHIA_00981 or IIHBOHIA_01946 | -
DIPEPabc12: Dipeptide transport via ABC system  met ala | ATP [cytosol] + H2O [cytosol] + Met L ala L C8H16N2O3S [extracellular space] => ADP [cytosol] + H+ [cytosol] + Met L ala L C8H16N2O3S [cytosol] + Phosphate [cytosol] | several | - | IIHBOHIA_00981 or IIHBOHIA_01946 | -
DIPEPabc13: Dipeptide transport via ABC system  gly asp | ATP [cytosol] + Gly asp L [extracellular space] + H2O [cytosol] => ADP [cytosol] + Gly asp L [cytosol] + H+ [cytosol] + Phosphate [cytosol] | several | - | IIHBOHIA_00981 or IIHBOHIA_01946 | -
DIPEPabc14: Dipeptide transport via ABC system  gly pro L | ATP [cytosol] + Gly pro L C7H12N2O3 [extracellular space] + H2O [cytosol] => ADP [cytosol] + Gly pro L C7H12N2O3 [cytosol] + H+ [cytosol] + Phosphate [cytosol] | several | - | IIHBOHIA_00981 or IIHBOHIA_01946 | -
DIPEPabc15: Dipeptide transport via ABC system  cgly | ATP [cytosol] + Cys Gly [extracellular space] + H2O [cytosol] => ADP [cytosol] + Cys Gly [cytosol] + H+ [cytosol] + Phosphate [cytosol] | several | - | IIHBOHIA_00981 or IIHBOHIA_01946 | -
DIPEPabc3: Dipeptide transport via ABC system  ala glu | Ala L glu L [extracellular space] + ATP [cytosol] + H2O [cytosol] => ADP [cytosol] + Ala L glu L [cytosol] + H+ [cytosol] + Phosphate [cytosol] | several | - | IIHBOHIA_00981 or IIHBOHIA_01946 | -
DIPEPabc8: Dipeptide transport via ABC system  gly asn | ATP [cytosol] + Gly asn L [extracellular space] + H2O [cytosol] => ADP [cytosol] + Gly asn L [cytosol] + H+ [cytosol] + Phosphate [cytosol] | several | - | IIHBOHIA_00981 or IIHBOHIA_01946 | -
DRU1Ptex: S-methyl-5-thio-D-ribose 1-phosphate transport via diffusion | 5-Methylthio-5-deoxy-D-ribulose 1-phosphate [cytosol] => 5-Methylthio-5-deoxy-D-ribulose 1-phosphate [extracellular space] | several | - | - | -
DTMPt6: DTMP transport inout via proton symport | DTMP [extracellular space] + H+ [extracellular space] => DTMP [cytosol] + H+ [cytosol] | several | - | - | -
DXYLUDtex: 1-deoxy-d-xyluose transport | 1-deoxy-D-xylulose [extracellular space] <=> 1-deoxy-D-xylulose [periplasm] | several | - | - | -
ETHSabc: Ethanesulfonate transport via ABC system | ATP [cytosol] + Ethanesulfonate [extracellular space] + H2O [cytosol] => ADP [cytosol] + Ethanesulfonate [cytosol] + H+ [cytosol] + Phosphate [cytosol] | several | - | IIHBOHIA_03773 | -
F6Pt6_2: Fructose 6 phosphate transport via phosphate antiport | D-Fructose 6-phosphate [extracellular space] + 2 Phosphate [cytosol] => D-Fructose 6-phosphate [cytosol] + 2 Phosphate [extracellular space] | several | - | - | -
FE2abc: Iron (II) transport via ABC system | ATP [cytosol] + Fe2+ [extracellular space] + H2O [cytosol] => ADP [cytosol] + Fe2+ [cytosol] + H+ [cytosol] + Phosphate [cytosol] | several | - | IIHBOHIA_02140 or IIHBOHIA_03415 | -
FE3t: Ferric iron uptake, plasma membrane | Iron (Fe3+) [extracellular space] <=> Iron (Fe3+) [cytosol] | several | - | (IIHBOHIA_01146 and IIHBOHIA_01147) or (IIHBOHIA_01146 and IIHBOHIA_01147 and IIHBOHIA_01148) | -
FEDCabc: Iron  III  dicitrate transport via ABC system | ATP [cytosol] + 2 Citrate [extracellular space] + Iron (Fe3+) [extracellular space] + H2O [cytosol] => ADP [cytosol] + 2 Citrate [cytosol] + Iron (Fe3+) [cytosol] + H+ [cytosol] + Phosphate [cytosol] | several | - | IIHBOHIA_02255 or IIHBOHIA_03640 | -
FRUpts: D-fructose transport via PEP:Pyr PTS | D-Fructose [extracellular space] + Phosphoenolpyruvate [cytosol] => D-Fructose 1-phosphate [cytosol] + Pyruvate [cytosol] | several | - | IIHBOHIA_00241 | -
FRUt3: D-fructose transport in via proton symport (periplasm) | D-Fructose [periplasm] + H+ [periplasm] => D-Fructose [cytosol] + H+ [cytosol] | several | - | IIHBOHIA_02271 | -
GALMAN4abc: Galactomannan transport via ABC system | ATP [cytosol] + Galactomannan(n=4 repeat units mannose, alpha-1,4 man) [extracellular space] + H2O [cytosol] => ADP [cytosol] + Galactomannan(n=4 repeat units mannose, alpha-1,4 man) [cytosol] + H+ [cytosol] + Phosphate [cytosol] | several | - | IIHBOHIA_01284 and IIHBOHIA_01946 and IIHBOHIA_02006 | -
GALMAN6abc: Galactomannan transport via ABC system | ATP [cytosol] + Galactomannan(n=6 repeat units mannose, alpha-1,4 man) [extracellular space] + H2O [cytosol] => ADP [cytosol] + Galactomannan(n=6 repeat units mannose, alpha-1,4 man) [cytosol] + H+ [cytosol] + Phosphate [cytosol] | several | - | IIHBOHIA_01284 and IIHBOHIA_01946 and IIHBOHIA_02006 | -
GALTpts: Galactitol transport via PEP:Pyr PTS | Galactitol [extracellular space] + Phosphoenolpyruvate [cytosol] => Galactitol 1-phosphate [cytosol] + Pyruvate [cytosol] | several | - | IIHBOHIA_00241 | -
GALabc: D-galactose transport via ABC system | ATP [cytosol] + D-Galactose [extracellular space] + H2O [cytosol] => ADP [cytosol] + D-Galactose [cytosol] + H+ [cytosol] + Phosphate [cytosol] | several | 3.6.3.17 | IIHBOHIA_01345 and IIHBOHIA_01346 and IIHBOHIA_01347 | -
GAMpts: D-glucosamine transport via PEP:Pyr PTS | D-Glucosamine [extracellular space] + Phosphoenolpyruvate [cytosol] => D-Glucosamine 6-phosphate [cytosol] + Pyruvate [cytosol] | several | - | IIHBOHIA_00238 and IIHBOHIA_00241 | -
GLCMAN4abc: Glucomannan transport via ABC system | ATP [cytosol] + Glucomannan (n=4 repeat units, glc beta-1,4 man) [extracellular space] + H2O [cytosol] => ADP [cytosol] + Glucomannan (n=4 repeat units, glc beta-1,4 man) [cytosol] + H+ [cytosol] + Phosphate [cytosol] | several | - | IIHBOHIA_01284 and IIHBOHIA_01946 and IIHBOHIA_02006 | -
GLCMAN6abc: Glucomannan transport via ABC system | ATP [cytosol] + Glucomannan (n=6 repeat units, glc beta-1,4 man) [extracellular space] + H2O [cytosol] => ADP [cytosol] + Glucomannan (n=6 repeat units, glc beta-1,4 man) [cytosol] + H+ [cytosol] + Phosphate [cytosol] | several | - | IIHBOHIA_01284 and IIHBOHIA_01946 and IIHBOHIA_02006 | -
GLCabc: D-glucose transport via ABC system | ATP [cytosol] + D-Glucose [extracellular space] + H2O [cytosol] => ADP [cytosol] + D-Glucose [cytosol] + H+ [cytosol] + Phosphate [cytosol] | several | 3.6.3.17 | (IIHBOHIA_01838 and IIHBOHIA_01839) or (IIHBOHIA_01345 and IIHBOHIA_01346 and IIHBOHIA_01347) or (IIHBOHIA_00221 and IIHBOHIA_00222 and IIHBOHIA_00536 and IIHBOHIA_03316) or (IIHBOHIA_01068 and IIHBOHIA_01069 and IIHBOHIA_01070 and IIHBOHIA_01071) | -
GLCpts: D-glucose transport via PEP:Pyr PTS | D-Glucose [extracellular space] + Phosphoenolpyruvate [cytosol] => D-Glucose 6-phosphate [cytosol] + Pyruvate [cytosol] | several | - | IIHBOHIA_00234 or IIHBOHIA_00241 or (IIHBOHIA_00234 and IIHBOHIA_00235) or (IIHBOHIA_00236 and IIHBOHIA_00238) or (IIHBOHIA_00238 and IIHBOHIA_00241) or (IIHBOHIA_00238 and IIHBOHIA_02900) | -
GLNabc: L-glutamine transport via ABC system | ATP [cytosol] + L-Glutamine [extracellular space] + H2O [cytosol] => ADP [cytosol] + L-Glutamine [cytosol] + H+ [cytosol] + Phosphate [cytosol] | several | 3.6.3.21 | IIHBOHIA_02108 or IIHBOHIA_02120 or IIHBOHIA_02746 or IIHBOHIA_04068 or (IIHBOHIA_02107 and IIHBOHIA_02108) or (IIHBOHIA_02120 and IIHBOHIA_02748) or (IIHBOHIA_02924 and IIHBOHIA_04068) or (IIHBOHIA_02746 and IIHBOHIA_02747 and IIHBOHIA_03264) | -
GLUCAN2abc: Glucan transport via ATP transporter | ATP [cytosol] + Beta-1,3/1,4-glucan (Barley, n=6, Glc beta1->3,4 Glc) [extracellular space] + H2O [cytosol] => ADP [cytosol] + Beta-1,3/1,4-glucan (Barley, n=6, Glc beta1->3,4 Glc) [cytosol] + H+ [cytosol] + Phosphate [cytosol] | several | - | IIHBOHIA_02089 | -
GLUCANabc: Glucan transport via ATP transporter | ATP [cytosol] + Beta-1,3/1,4-glucan (Barley, n=4, Glc beta1->3,4 Glc) [extracellular space] + H2O [cytosol] => ADP [cytosol] + Beta-1,3/1,4-glucan (Barley, n=4, Glc beta1->3,4 Glc) [cytosol] + H+ [cytosol] + Phosphate [cytosol] | several | - | IIHBOHIA_02089 | -
GLUabc: L-glutamate transport via ABC system | ATP [cytosol] + L-Glutamate [extracellular space] + H2O [cytosol] => ADP [cytosol] + L-Glutamate [cytosol] + H+ [cytosol] + Phosphate [cytosol] | several | 3.6.3.21 | IIHBOHIA_02108 or IIHBOHIA_02120 or IIHBOHIA_02746 or (IIHBOHIA_02746 and IIHBOHIA_03264) | -
GLUt2r: L glutamate transport via proton symport  reversible | L-Glutamate [extracellular space] + H+ [extracellular space] => L-Glutamate [cytosol] + H+ [cytosol] | several | - | IIHBOHIA_00092 | -
GLUt4: Na+/glutamate symport | L-Glutamate [extracellular space] + Sodium [extracellular space] => L-Glutamate [cytosol] + Sodium [cytosol] | several | - | IIHBOHIA_00092 | -
GLYBabc: Glycine betaine transport via ABC system | ATP [cytosol] + Glycine betaine [extracellular space] + H2O [cytosol] => ADP [cytosol] + Glycine betaine [cytosol] + H+ [cytosol] + Phosphate [cytosol] | several | - | IIHBOHIA_00397 or IIHBOHIA_03960 or IIHBOHIA_03961 or (IIHBOHIA_00397 and IIHBOHIA_03961) or (IIHBOHIA_00874 and IIHBOHIA_00875) or (IIHBOHIA_00873 and IIHBOHIA_00874 and IIHBOHIA_00875) or (IIHBOHIA_03960 and IIHBOHIA_03962 and IIHBOHIA_03963) | -
GLYBt2r: Glycine betaine transport via proton symport, reversible | Glycine betaine [extracellular space] + H+ [extracellular space] => Glycine betaine [cytosol] + H+ [cytosol] | several | - | IIHBOHIA_00512 | -
GLYC3Pabc: Sn-Glycerol 3-phosphate transport via ABC system | ATP [cytosol] + Glycerol 3-phosphate [extracellular space] + H2O [cytosol] => ADP [cytosol] + Glycerol 3-phosphate [cytosol] + H+ [cytosol] + Phosphate [cytosol] | several | 3.6.3.20 | (IIHBOHIA_00111 and IIHBOHIA_00223 and IIHBOHIA_00795) or (IIHBOHIA_02053 and IIHBOHIA_02054 and IIHBOHIA_02055) | -
GLYCYSabc: Gly-Cys ABC transporters | ATP [cytosol] + Gly-Cys [extracellular space] + H2O [cytosol] => ADP [cytosol] + Gly-Cys [cytosol] + Phosphate [cytosol] | several | - | IIHBOHIA_00981 | -
GLYGLNtr: Dipeptide transport via ABC system gly-gln | ATP [cytosol] + Gly-Gln [extracellular space] + H2O [cytosol] => ADP [cytosol] + Gly-Gln [cytosol] + H+ [cytosol] + Phosphate [cytosol] | several | - | IIHBOHIA_00981 | -
GLYGLYGLNtr: Tripeptide transport | ATP [cytosol] + Glycine-glycine-glutamine tripeptide [extracellular space] + H2O [cytosol] => ADP [cytosol] + Glycine-glycine-glutamine tripeptide [cytosol] + H+ [cytosol] + Phosphate [cytosol] | several | - | IIHBOHIA_00981 | -
GLYLEUtr: Gly-Leu ABC transporters | ATP [cytosol] + Gly-Leu [extracellular space] + H2O [cytosol] => ADP [cytosol] + Gly-Leu [cytosol] + Phosphate [cytosol] | several | - | IIHBOHIA_00981 | -
GLYMETtr: Dipeptide transport via ABC system gly-met | ATP [cytosol] + Gly-Met [extracellular space] + H2O [cytosol] => ADP [cytosol] + Gly-Met [cytosol] + H+ [cytosol] + Phosphate [cytosol] | several | - | IIHBOHIA_00981 | -
GLYPHEtr: Gly-Phe ABC transporters | ATP [cytosol] + Gly-Phe [extracellular space] + H2O [cytosol] => ADP [cytosol] + Gly-Phe [cytosol] + Phosphate [cytosol] | several | - | IIHBOHIA_00981 | -
GLYTYRabc: Gly-Try ABC transporters | ATP [cytosol] + Gly-Tyr [extracellular space] + H2O [cytosol] => ADP [cytosol] + Gly-Tyr [cytosol] + Phosphate [cytosol] | several | - | IIHBOHIA_00981 | -
GLYabcpp: Glycine transport via ABC system | ATP [cytosol] + Glycine [periplasm] + H2O [cytosol] => ADP [cytosol] + Glycine [cytosol] + H+ [cytosol] + Phosphate [cytosol] | several | - | IIHBOHIA_02746 | -
GMPt6: GMP transport inout via proton symport | GMP [extracellular space] + H+ [extracellular space] => GMP [cytosol] + H+ [cytosol] | several | - | - | -
GTHRDt2_1: Glutathione transport | ATP [cytosol] + Reduced glutathione [extracellular space] + H2O [cytosol] => ADP [cytosol] + Reduced glutathione [cytosol] + H+ [cytosol] + Phosphate [cytosol] | several | - | IIHBOHIA_00140 or (IIHBOHIA_02119 and IIHBOHIA_02120) or (IIHBOHIA_02119 and IIHBOHIA_02746) or (IIHBOHIA_01083 and IIHBOHIA_01084 and IIHBOHIA_01227) | -
HEMEti: Heme transport via ABC system | ATP [cytosol] + H2O [cytosol] + Protoheme [extracellular space] => ADP [cytosol] + H+ [cytosol] + Protoheme [cytosol] + Phosphate [cytosol] | several | 3.6.3.41 | IIHBOHIA_00677 | -
HEXSabc: Hexanesulfonate transport via ABC system | ATP [cytosol] + H2O [cytosol] + Hexanesulfonate [extracellular space] => ADP [cytosol] + H+ [cytosol] + Hexanesulfonate [cytosol] + Phosphate [cytosol] | several | - | IIHBOHIA_03773 | -
HGt: Mercury transport | Mercury charged 2 [extracellular space] <=> Mercury charged 2 [cytosol] | several | - | IIHBOHIA_03994 | -
HIAt: THIA Transport | 3-[(3aS,4S,5R,7aS)-5-hydroxy-7a-methyl-1-oxo-octahydro-1H-indene-4-carboxylate [extracellular space] <=> 3-[(3aS,4S,5R,7aS)-5-hydroxy-7a-methyl-1-oxo-octahydro-1H-indene-4-carboxylate [cytosol] | several | - | - | -
HISabc: L-histidine transport via ABC system | ATP [cytosol] + H2O [cytosol] + L-Histidine [extracellular space] => ADP [cytosol] + H+ [cytosol] + L-Histidine [cytosol] + Phosphate [cytosol] | several | 3.6.3.21 | IIHBOHIA_02108 or IIHBOHIA_02120 or IIHBOHIA_02746 | -
HMPPtr: Hydroxymethl pyrimidine phosphate ABC transport | 4-Amino-5-hydroxymethyl-2-methylpyrimidine [extracellular space] + ATP [cytosol] + H2O [cytosol] => 4-Amino-5-hydroxymethyl-2-methylpyrimidine [cytosol] + ADP [cytosol] + H+ [cytosol] + Phosphate [cytosol] | several | - | IIHBOHIA_01972 | -
HQNt6: Hydroquinone transport inout via proton symport | H+ [extracellular space] + Hydroquinone [extracellular space] <=> H+ [cytosol] + Hydroquinone [cytosol] | several | - | - | -
ILEabc: L-isoleucine transport via ABC system | ATP [cytosol] + H2O [cytosol] + L-Isoleucine [extracellular space] => ADP [cytosol] + H+ [cytosol] + L-Isoleucine [cytosol] + Phosphate [cytosol] | several | - | IIHBOHIA_02108 or IIHBOHIA_02120 or IIHBOHIA_02746 or (IIHBOHIA_02130 and IIHBOHIA_02132 and IIHBOHIA_02133) | -